One subsystem of AGORA2 Enterococcus faecium EnGen0319, a genome-scale metabolic model of Enterococcus faecium EnGen0319, version 2.01: 14 reactions and 24 genes.

1. 6-phospho-beta-galactosidase, EC 3.2.1.85
   H2O + Lactose 6-phosphate <=> 6-Phospho-D-galactose + D-glucose  (cytosol)

2. 6-phospho-beta-galactosidase, EC 3.2.1.85
   H2O + Lactose 6-phosphate <=> 6-Phospho-D-galactose + beta D-glucose  (cytosol)
   Genes: (lacG or UKK_RS04190) or E6A31_RS00165
   MetaNetX MNXR59466

3. galactose-6-phosphate isomerase, EC 5.3.1.26
   6-Phospho-D-galactose <=> D-Tagatose 6-phosphate  (cytosol)
   Genes: araA or UKK_RS11150
   MetaNetX MNXR55526

4. 6-Phospho-beta-D-galactoside 6-phosphogalactohydrolase
   6-Phospho-beta-D-galactoside + H2O <=> 6-Phospho-D-galactose + H+ + alcohol  (cytosol)
   Genes: E6A31_RS00165

5. 3-Ketolactose galactohydrolase
   3-Ketolactose + H2O <=> 3-Keto-beta-D-galactose + beta D-glucose  (cytosol)
   Genes: E6A31_RS07475

6. galactonate dehydratase, EC 4.2.1.6
   D-Galactonate => 2-Dehydro-3-deoxy-D-galactonate + H2O  (cytosol)
   Genes: WP_002331205.1 or WP_002331205.1
   MetaNetX MNXR2500

7. b-galactosidase, EC 3.2.1.23
   H2O + Lactose => D-Galactose + D-glucose  (cytosol)
   Genes: UKK_RS15965 or E6A31_RS07475 or UKK_RS15970 or E6A31_RS07475
   MetaNetX MNXR93705

8. Galactokinase, EC 2.7.1.6
   ATP + D-Galactose => ADP + D-galactopyranose 1-phosphate + H+  (cytosol)
   Genes: E6A31_RS02120 or UKK_RS06350
   MetaNetX MNXR32659

9. Galactose-1-Phosphate Uridylyltransferase, EC 2.7.7.10, 2.7.7.64
   D-galactopyranose 1-phosphate + H+ + UTP <=> Diphosphate + UDP-D-galactose(2-)  (cytosol)
   Genes: UKK_RS15475 or WP_002288451.1
   Rhea 14212; KEGG R00502; MetaNetX MNXR100014

10. UDPglucose 4-Epimerase, EC 5.1.3.2
   UDPglucose <=> UDP-D-galactose(2-)  (cytosol)
   Genes: UKK_RS08320 or WP_002289187.1 or UKK_RS15470
   KEGG R00291; MetaNetX MNXR105057

11. UDPglucose-Hexose-1-Phosphate Uridylyltransferase, EC 2.7.7.12
   D-galactopyranose 1-phosphate + UDPglucose <=> D-Glucose 1-phosphate + UDP-D-galactose(2-)  (cytosol)
   KEGG R00955; MetaNetX MNXR105090

12. UTP-Glucose-1-Phosphate Uridylyltransferase, EC 2.7.7.9
   D-Glucose 1-phosphate + H+ + UTP <=> Diphosphate + UDPglucose  (cytosol)
   Genes: galU or UKK_RS14505 or UKK_RS11580 or WP_002308607.1
   MetaNetX MNXR69105

13. 1,4-Lactone hydroxyacylhydrolase
   1,4-Lactone + H2O <=> 4-Hydroxyacid + H+  (cytosol)
   Genes: pth

14. Tagatose-bisphosphate aldolase, EC 4.1.2.40
   D-Tagatose 1,6-biphosphate <=> Dihydroxyacetone phosphate + Glyceraldehyde 3-phosphate  (cytosol)
   Genes: UKK_RS05410 or UKK_RS09280 or UKK_RS14805
   MetaNetX MNXR51075

Subsystem: Galactose metabolism